Path2Models BMID000000140524: Biosynthesis of ansamycins
Organism: Chitinophaga pinensis (strain ATCC 43595 / DSM 2588 / NCIB 11800 / UQM 2034)
1 reaction and 2 genes.
The model assigns no subsystems; reactions are grouped by the KEGG pathway of their KEGG reaction, so a group may be only a fragment of its pathway. Arrows are two-way because the pipeline did not curate directions.

- sedoheptulose 7-phosphate(2-) + 1-deoxy-1-imino-D-erythrose 4-phosphate <=> 3-amino-3-deoxy-D-fructose 6-phosphate + D-ribose 5-phosphate in the intracellular. sedoheptulose-7-phosphate:D-glyceraldehyde-3-phosphate glycolaldehydetransferase (EC 2.2.1.-, 2.2.1.1), encoded by Cpin_0183 or Cpin_0391.

Genes: Cpin_0183, Cpin_0391